pyrimidine deoxyribonucleotides de novo biosynthesis II in an organism or community that the file does not name
Subsystem of SRR22360832_bin.9 (ParkinsonLab/Chicken_microbiome), a genome-scale metabolic model of an organism or community that the file does not name. It holds 4 reactions and 1 gene.
The model file names no subsystems; reactions are grouped by the subsystem or pathway that their identifiers have in BiGG, VMH, KEGG or MetaCyc, so a group may be only a fragment of its pathway.

1. Anaerobic Adenosine desoxribonucleotide-triphosphate reductase (rxn90013_c0), EC 1.1.98.6
   H+ + ATP + Formate => H2O + CO2 + dATP  (cytosol)
   Genes: k141_137867_14346_16604

2. Anaerobic Cytosine desoxribonucleotide-triphosphate reductase (rxn90014_c0), EC 1.1.98.6
   H+ + CTP + Formate => H2O + CO2 + dCTP  (cytosol)
   Genes: k141_137867_14346_16604

3. Anaerobic Guanine desoxribonucleotide-triphosphate reductase (rxn90015_c0), EC 1.1.98.6
   H+ + GTP + Formate => H2O + CO2 + dGTP  (cytosol)
   Genes: k141_137867_14346_16604

4. Anaerobic Uridine desoxribonucleotide-triphosphate reductase (rxn90016_c0), EC 1.1.98.6
   H+ + UTP + Formate => H2O + CO2 + dUTP  (cytosol)
   Genes: k141_137867_14346_16604